bin31.mdl (vicru93/Community-scale-metabolic-modelling-in-AD): Transport
Organism: an organism or community that the file does not name
27 reactions and 36 genes.
The model file names no subsystems; reactions are grouped by the subsystem or pathway that their identifiers have in BiGG, VMH, KEGG or MetaCyc, so a group may be only a fragment of its pathway.

1. Lead (Pb+2) ABC transporter (rxn10344_c0)
   H2O [cytosol] + ATP [cytosol] + Pb [cytosol] -> ADP [cytosol] + Phosphate [cytosol] + H+ [cytosol] + Pb [extracellular space]
   Genes: bin31_SPAdes_re-assembly_contigs.fa_assembly.RAST.CDS.2200

2. Cadmium-translocating P-type ATPase (rxn05516_c0), EC 3.6.3.3, 3.6.3.46
   H2O [cytosol] + ATP [cytosol] + Cd2+ [cytosol] -> ADP [cytosol] + Phosphate [cytosol] + H+ [cytosol] + Cd2+ [extracellular space]
   Genes: bin31_SPAdes_re-assembly_contigs.fa_assembly.RAST.CDS.2200

3. cadminum transport out via antiport (rxn05517_c0)
   H+ [extracellular space] + K+ [extracellular space] + Cd2+ [cytosol] <-> H+ [cytosol] + K+ [cytosol] + Cd2+ [extracellular space]
   Genes: bin31_SPAdes_re-assembly_contigs.fa_assembly.RAST.CDS.2600_mRNA and bin31_SPAdes_re-assembly_contigs.fa_assembly.RAST.CDS.2600

4. INSt2r (rxn05316_c0)
   H+ [extracellular space] + Inosine [extracellular space] <-> H+ [cytosol] + Inosine [cytosol]
   Genes: bin31_SPAdes_re-assembly_contigs.fa_assembly.RAST.CDS.504 and bin31_SPAdes_re-assembly_contigs.fa_assembly.RAST.CDS.504_mRNA

5. Na+/glutamate symport (rxn05298_c0)
   L-Glutamate [extracellular space] + Na+ [extracellular space] <-> L-Glutamate [cytosol] + Na+ [cytosol]
   Genes: bin31_SPAdes_re-assembly_contigs.fa_assembly.RAST.CDS.977 and bin31_SPAdes_re-assembly_contigs.fa_assembly.RAST.CDS.455

6. chromate transport out via proton antiport (rxn05526_c0), EC 2.A.51.-.-
   H+ [extracellular space] + chromate [cytosol] <-> H+ [cytosol] + chromate [extracellular space]
   Genes: bin31_SPAdes_re-assembly_contigs.fa_assembly.RAST.CDS.1431 and bin31_SPAdes_re-assembly_contigs.fa_assembly.RAST.CDS.1430 and bin31_SPAdes_re-assembly_contigs.fa_assembly.RAST.CDS.1431_mRNA and bin31_SPAdes_re-assembly_contigs.fa_assembly.RAST.CDS.1430_mRNA

7. phosphate-transporting ATPase (rxn05145_c0), EC 3.6.3.27, 7.3.2.1
   H2O [cytosol] + ATP [cytosol] + Phosphate [extracellular space] -> ADP [cytosol] + 2 Phosphate [cytosol] + H+ [cytosol]
   Genes: (bin31_SPAdes_re-assembly_contigs.fa_assembly.RAST.CDS.643_mRNA and bin31_SPAdes_re-assembly_contigs.fa_assembly.RAST.CDS.642_mRNA and bin31_SPAdes_re-assembly_contigs.fa_assembly.RAST.CDS.642 and bin31_SPAdes_re-assembly_contigs.fa_assembly.RAST.CDS.644_mRNA and bin31_SPAdes_re-assembly_contigs.fa_assembly.RAST.CDS.641 and bin31_SPAdes_re-assembly_contigs.fa_assembly.RAST.CDS.641_mRNA and bin31_SPAdes_re-assembly_contigs.fa_assembly.RAST.CDS.644 and bin31_SPAdes_re-assembly_contigs.fa_assembly.RAST.CDS.643) or (bin31_SPAdes_re-assembly_contigs.fa_assembly.RAST.CDS.763 and bin31_SPAdes_re-assembly_contigs.fa_assembly.RAST.CDS.763_mRNA)

8. phosphate transport in/out via three Na+ symporter (rxn05313_c0), EC 2.A.58.-.-
   Phosphate [extracellular space] + 3 Na+ [extracellular space] -> Phosphate [cytosol] + 3 Na+ [cytosol]
   Genes: bin31_SPAdes_re-assembly_contigs.fa_assembly.RAST.CDS.1722_mRNA and bin31_SPAdes_re-assembly_contigs.fa_assembly.RAST.CDS.1722

9. sulfate transport in via proton symport (rxn05651_c0), EC 2.A.53.-.-
   Sulfate [extracellular space] + H+ [extracellular space] <-> Sulfate [cytosol] + H+ [cytosol]
   Genes: bin31_SPAdes_re-assembly_contigs.fa_assembly.RAST.CDS.2274 and bin31_SPAdes_re-assembly_contigs.fa_assembly.RAST.CDS.2274_mRNA

10. Vitamin ABC transport (rxn05187_c0)
   H2O [cytosol] + ATP [cytosol] + Vitamin B12 [extracellular space] -> ADP [cytosol] + Phosphate [cytosol] + H+ [cytosol] + Vitamin B12 [cytosol]
   Genes: bin31_SPAdes_re-assembly_contigs.fa_assembly.RAST.CDS.1736

11. cobalt (Co+2) transport via diffusion (extracellular to periplasm) (rxn08241_c0)
   Co2+ [cytosol] <-> Co2+ [extracellular space]
   Genes: bin31_SPAdes_re-assembly_contigs.fa_assembly.RAST.CDS.1448_mRNA and bin31_SPAdes_re-assembly_contigs.fa_assembly.RAST.CDS.1448

12. Tetrathionate transport in via proton symport (rxn05730_c0)
   H+ [extracellular space] + Tetrathionate [extracellular space] <-> H+ [cytosol] + Tetrathionate [cytosol]

13. hydrogen transport via diffusion (extracellular to periplasm) (rxn08691_c0)
   H2 [cytosol] <-> H2 [extracellular space]

14. D-lactate transport via proton symport (periplasm) (rxn08350_c0)
   H+ [extracellular space] + D-Lactate [extracellular space] <-> H+ [cytosol] + D-Lactate [cytosol]

15. 4-Hydroxybenzoate transport via proton symport (rxn12549_c0)
   H+ [extracellular space] + 4-Hydroxybenzoate [extracellular space] -> 4-Hydroxybenzoate [cytosol] + H+ [cytosol]

16. AMP transport in/out via proton symport (rxn05497_c0)
   AMP [extracellular space] + H+ [extracellular space] -> AMP [cytosol] + H+ [cytosol]

17. 5-Methylthio-D-ribose transport in/out via proton symport (rxn05481_c0)
   H+ [cytosol] + 5-Methylthio-D-ribose [cytosol] -> H+ [extracellular space] + 5-Methylthio-D-ribose [extracellular space]

18. NADH-Ubiquinone Oxidoreductase (Na+ translocating) (rxn13753_c0)
   NAD [cytosol] + 2 Na+ [extracellular space] + Ubiquinol-8 [cytosol] -> NADH [cytosol] + H+ [cytosol] + 2 Na+ [cytosol] + Ubiquinone-8 [cytosol]

19. riboflavin transport in via proton symport (rxn05645_c0)
   H+ [extracellular space] + Riboflavin [extracellular space] -> H+ [cytosol] + Riboflavin [cytosol]

20. chorismate transport in/out via proton symport (rxn05519_c0)
   H+ [extracellular space] + Chorismate [extracellular space] -> H+ [cytosol] + Chorismate [cytosol]

21. folate transport via proton simport (rxn05255_c0)
   H+ [extracellular space] + Folate [extracellular space] -> H+ [cytosol] + Folate [cytosol]

22. Copper transport via ABC system (rxn10481_c0)
   H2O [cytosol] + ATP [cytosol] + Cu2+ [extracellular space] -> ADP [cytosol] + Phosphate [cytosol] + Cu2+ [cytosol] + H+ [cytosol]
   Genes: bin31_SPAdes_re-assembly_contigs.fa_assembly.RAST.CDS.2200

23. Copper-transporting ATPase (rxn05528_c0), EC 3.6.3.4, 3.6.3.-
   H2O [cytosol] + ATP [cytosol] + Cu2+ [cytosol] -> ADP [cytosol] + Phosphate [cytosol] + Cu2+ [extracellular space] + H+ [cytosol]
   Genes: bin31_SPAdes_re-assembly_contigs.fa_assembly.RAST.CDS.2200

24. ZN2t4 (rxn05315_c0)
   Zn2+ [cytosol] + H+ [extracellular space] + K+ [extracellular space] <-> Zn2+ [extracellular space] + H+ [cytosol] + K+ [cytosol]
   Genes: bin31_SPAdes_re-assembly_contigs.fa_assembly.RAST.CDS.2600_mRNA and bin31_SPAdes_re-assembly_contigs.fa_assembly.RAST.CDS.2600

25. Zn2+:proton symport (rxn43657_c0)
   Zn2+ [extracellular space] + H+ [extracellular space] -> Zn2+ [cytosol] + H+ [cytosol]
   Genes: bin31_SPAdes_re-assembly_contigs.fa_assembly.RAST.CDS.1957_mRNA and bin31_SPAdes_re-assembly_contigs.fa_assembly.RAST.CDS.2599 and bin31_SPAdes_re-assembly_contigs.fa_assembly.RAST.CDS.1957 and bin31_SPAdes_re-assembly_contigs.fa_assembly.RAST.CDS.2599_mRNA

26. TRANS-RXN-213.ce (rxn27362_c0)
   Formate [cytosol] + Oxalate [extracellular space] <-> Formate [extracellular space] + Oxalate [cytosol]
   Genes: bin31_SPAdes_re-assembly_contigs.fa_assembly.RAST.CDS.1135 and bin31_SPAdes_re-assembly_contigs.fa_assembly.RAST.CDS.1134_mRNA and bin31_SPAdes_re-assembly_contigs.fa_assembly.RAST.CDS.1135_mRNA and bin31_SPAdes_re-assembly_contigs.fa_assembly.RAST.CDS.1134

27. formate transport in via proton symport (rxn05559_c0)
   Formate [extracellular space] + H+ [extracellular space] <-> Formate [cytosol] + H+ [cytosol]